Pathway: Lipoic acid metabolism - Mycobacterium sp. MOTT36Y
KEGG pathway mmm00785
Organism: Mycobacterium sp. MOTT36Y (Prokaryotes > Bacteria > Actinomycetota > Mycobacterium)
The steps and any description are KEGG's general ones. This genome's genes are matched to them by orthology.
Class: Metabolism > Metabolism of cofactors and vitamins

Pyruvate oxidation, pyruvate => acetyl-CoA (module M00307, complete in this genome)
Step 1: Pyruvate + Thiamin diphosphate => 2-(alpha-Hydroxyethyl)thiamine diphosphate. Pyruvate + Thiamin diphosphate <=> 2-(alpha-Hydroxyethyl)thiamine diphosphate + CO2 (R00014, EC 1.2.4.1). Catalysed by pyruvate dehydrogenase E1 component: W7S_08080, aceE (W7S_10265).
Step 2: 2-(alpha-Hydroxyethyl)thiamine diphosphate + Enzyme N6-(lipoyl)lysine <=> [Dihydrolipoyllysine-residue acetyltransferase] S-acetyldihydrolipoyllysine + Thiamin diphosphate (R03270, EC 1.2.4.1). Catalysed by pyruvate dehydrogenase E1 component: W7S_08080, aceE.
Step 3: [Dihydrolipoyllysine-residue acetyltransferase] S-acetyldihydrolipoyllysine => Acetyl-CoA + Enzyme N6-(dihydrolipoyl)lysine. Acetyl-CoA + Enzyme N6-(dihydrolipoyl)lysine <=> CoA + [Dihydrolipoyllysine-residue acetyltransferase] S-acetyldihydrolipoyllysine (R02569, EC 2.3.1.12). Catalysed by pyruvate dehydrogenase E2 component (dihydrolipoyllysine-residue acetyltransferase): W7S_08160, W7S_10565.
Alternative to steps 1-3: Pyruvate => Acetyl-CoA. Pyruvate + CoA + NAD+ <=> Acetyl-CoA + CO2 + NADH + H+ (R00209, EC 1.2.1.104). Catalysed by pyruvate dehydrogenase E1 component: W7S_08080, aceE; dihydrolipoyl dehydrogenase: W7S_23020; pyruvate dehydrogenase E2 component (dihydrolipoyllysine-residue acetyltransferase): W7S_08160, W7S_10565.
Step 4: Enzyme N6-(dihydrolipoyl)lysine <=> Enzyme N6-(lipoyl)lysine. Enzyme N6-(dihydrolipoyl)lysine + NAD+ <=> Enzyme N6-(lipoyl)lysine + NADH + H+ (R07618, EC 1.8.1.4). Catalysed by dihydrolipoyl dehydrogenase: W7S_23020.

Lipoic acid biosynthesis, plants and bacteria, octanoyl-ACP => dihydrolipoyl-E2/H (module M00881, complete in this genome)
Step 1: Octanoyl-[acp] => [Lipoyl-carrier protein E2]-N6-octanoyl-L-lysine. Octanoyl-[acp] + Lipoyl-carrier protein E2 <=> [Lipoyl-carrier protein E2]-N6-octanoyl-L-lysine + Acyl-carrier protein (R12427, EC 2.3.1.181). Catalysed by lipoyl(octanoyl) transferase: W7S_10555.
Step 2: [Lipoyl-carrier protein E2]-N6-octanoyl-L-lysine => Enzyme N6-(dihydrolipoyl)lysine. [Lipoyl-carrier protein E2]-N6-octanoyl-L-lysine + [Fe-S] cluster scaffold protein carrying a [4Fe-4S]2+ cluster + 2 S-Adenosyl-L-methionine + 2 Reduced [2Fe-2S] ferredoxin + 8 H+ <=> Enzyme N6-(dihydrolipoyl)lysine + [Fe-S] cluster scaffold protein + 2 Hydrogen sulfide + 4 Fe2+ + 2 L-Methionine + 2 5'-Deoxyadenosine + 2 Oxidized [2Fe-2S] ferredoxin (R12423, EC 2.8.1.8). Catalysed by lipoyl synthase: W7S_10550.
Step 3: From the substrate of step 1: Octanoyl-[acp] => [Glycine cleavage system H]-N6-octanoyl-L-lysine. Octanoyl-[acp] + Glycine cleavage system H <=> [Glycine cleavage system H]-N6-octanoyl-L-lysine + Acyl-carrier protein (R12428, EC 2.3.1.181). Catalysed by lipoyl(octanoyl) transferase: W7S_10555.
Step 4: [Glycine cleavage system H]-N6-octanoyl-L-lysine => Dihydrolipoylprotein. [Glycine cleavage system H]-N6-octanoyl-L-lysine + [Fe-S] cluster scaffold protein carrying a [4Fe-4S]2+ cluster + 2 S-Adenosyl-L-methionine + 2 Reduced [2Fe-2S] ferredoxin + 8 H+ <=> Dihydrolipoylprotein + [Fe-S] cluster scaffold protein + 2 Hydrogen sulfide + 4 Fe2+ + 2 L-Methionine + 2 5'-Deoxyadenosine + 2 Oxidized [2Fe-2S] ferredoxin (R12424, EC 2.8.1.8). Catalysed by lipoyl synthase: W7S_10550.

Glycine cleavage system (module M00621, complete in this genome)
Step 1: Glycine + Lipoylprotein <=> [Protein]-S8-aminomethyldihydrolipoyllysine + CO2 (R03425, EC 1.4.4.2). Catalysed by glycine cleavage system P protein (glycine dehydrogenase): W7S_13180.
Step 2: [Protein]-S8-aminomethyldihydrolipoyllysine + Tetrahydrofolate <=> Dihydrolipoylprotein + 5,10-Methylenetetrahydrofolate + Ammonia (R04125, EC 2.1.2.10). Catalysed by glycine cleavage system T protein (aminomethyltransferase): gcvT (W7S_10595).
Step 3: Dihydrolipoylprotein <=> Lipoylprotein. Dihydrolipoylprotein + NAD+ <=> Lipoylprotein + NADH + H+ (R03815, EC 1.8.1.4). Catalysed by dihydrolipoyl dehydrogenase: W7S_23020.
Step 4: From the substrate of step 2: Glycine + Tetrahydrofolate => Ammonia + 5,10-Methylenetetrahydrofolate. Glycine + Tetrahydrofolate + NAD+ <=> 5,10-Methylenetetrahydrofolate + Ammonia + CO2 + NADH + H+ (R01221, EC 1.4.1.27). Catalysed by glycine cleavage system P protein (glycine dehydrogenase): W7S_13180; dihydrolipoyl dehydrogenase: W7S_23020; glycine cleavage system T protein (aminomethyltransferase): gcvT; glycine cleavage system H protein: W7S_13205.

Further reactions
Links Enzyme N6-(dihydrolipoyl)lysine + 2-Methylpropanoyl-CoA and [Dihydrolipoyllysine-residue (2-methylpropanoyl)transferase] S-(2-methylpropanoyl)dihydrolipoyllysine. 2-Methylpropanoyl-CoA + Enzyme N6-(dihydrolipoyl)lysine <=> CoA + [Dihydrolipoyllysine-residue (2-methylpropanoyl)transferase] S-(2-methylpropanoyl)dihydrolipoyllysine (R02662, EC 2.3.1.168). Catalysed by 2-oxoisovalerate dehydrogenase E2 component (dihydrolipoyl transacylase): W7S_07395.
Links Enzyme N6-(dihydrolipoyl)lysine + (S)-2-Methylbutanoyl-CoA and [Dihydrolipoyllysine-residue (2-methylpropanoyl)transferase] S-(2-methylbutanoyl)dihydrolipoyllysine. (S)-2-Methylbutanoyl-CoA + Enzyme N6-(dihydrolipoyl)lysine <=> CoA + [Dihydrolipoyllysine-residue (2-methylpropanoyl)transferase] S-(2-methylbutanoyl)dihydrolipoyllysine (R03174, EC 2.3.1.168). Catalysed by 2-oxoisovalerate dehydrogenase E2 component (dihydrolipoyl transacylase): W7S_07395.
Links Enzyme N6-(dihydrolipoyl)lysine + 3-Methylbutanoyl-CoA and [Dihydrolipoyllysine-residue (2-methylpropanoyl)transferase] S-(3-methylbutanoyl)dihydrolipoyllysine. 3-Methylbutanoyl-CoA + Enzyme N6-(dihydrolipoyl)lysine <=> CoA + [Dihydrolipoyllysine-residue (2-methylpropanoyl)transferase] S-(3-methylbutanoyl)dihydrolipoyllysine (R04097, EC 2.3.1.168). Catalysed by 2-oxoisovalerate dehydrogenase E2 component (dihydrolipoyl transacylase): W7S_07395.
2-Oxoglutarate + Thiamin diphosphate => 3-Carboxy-1-hydroxypropyl-ThPP. 2-Oxoglutarate + Thiamin diphosphate <=> 3-Carboxy-1-hydroxypropyl-ThPP + CO2 (R00621, EC 1.2.4.2). Catalysed by multifunctional 2-oxoglutarate metabolism enzyme: kgd (W7S_06310).
3-Carboxy-1-hydroxypropyl-ThPP + Enzyme N6-(lipoyl)lysine <=> [Dihydrolipoyllysine-residue succinyltransferase] S-succinyldihydrolipoyllysine + Thiamin diphosphate (R03316, EC 1.2.4.2). Catalysed by multifunctional 2-oxoglutarate metabolism enzyme: kgd.
Links Thiamin diphosphate + 3-Methyl-2-oxobutanoic acid and 2-Methyl-1-hydroxypropyl-ThPP. 3-Methyl-2-oxobutanoic acid + Thiamin diphosphate <=> 2-Methyl-1-hydroxypropyl-ThPP + CO2 (R07599, EC 1.2.4.4). Catalysed by 2-oxoisovalerate dehydrogenase E1 component subunit alpha: W7S_07385; 2-oxoisovalerate dehydrogenase E1 component subunit beta: W7S_07390.
Links 2-Methyl-1-hydroxypropyl-ThPP + Enzyme N6-(lipoyl)lysine and Thiamin diphosphate + [Dihydrolipoyllysine-residue (2-methylpropanoyl)transferase] S-(2-methylpropanoyl)dihydrolipoyllysine. 2-Methyl-1-hydroxypropyl-ThPP + Enzyme N6-(lipoyl)lysine <=> [Dihydrolipoyllysine-residue (2-methylpropanoyl)transferase] S-(2-methylpropanoyl)dihydrolipoyllysine + Thiamin diphosphate (R07600, EC 1.2.4.4). Catalysed by 2-oxoisovalerate dehydrogenase E1 component subunit alpha: W7S_07385; 2-oxoisovalerate dehydrogenase E1 component subunit beta: W7S_07390.
Links Thiamin diphosphate + 4-Methyl-2-oxopentanoate and 3-Methyl-1-hydroxybutyl-ThPP. 4-Methyl-2-oxopentanoate + Thiamin diphosphate <=> 3-Methyl-1-hydroxybutyl-ThPP + CO2 (R07601, EC 1.2.4.4). Catalysed by 2-oxoisovalerate dehydrogenase E1 component subunit alpha: W7S_07385; 2-oxoisovalerate dehydrogenase E1 component subunit beta: W7S_07390.
Links 3-Methyl-1-hydroxybutyl-ThPP + Enzyme N6-(lipoyl)lysine and Thiamin diphosphate + [Dihydrolipoyllysine-residue (2-methylpropanoyl)transferase] S-(3-methylbutanoyl)dihydrolipoyllysine. 3-Methyl-1-hydroxybutyl-ThPP + Enzyme N6-(lipoyl)lysine <=> [Dihydrolipoyllysine-residue (2-methylpropanoyl)transferase] S-(3-methylbutanoyl)dihydrolipoyllysine + Thiamin diphosphate (R07602, EC 1.2.4.4). Catalysed by 2-oxoisovalerate dehydrogenase E1 component subunit alpha: W7S_07385; 2-oxoisovalerate dehydrogenase E1 component subunit beta: W7S_07390.
Links Thiamin diphosphate + (S)-3-Methyl-2-oxopentanoic acid and 2-Methyl-1-hydroxybutyl-ThPP. (S)-3-Methyl-2-oxopentanoic acid + Thiamin diphosphate <=> 2-Methyl-1-hydroxybutyl-ThPP + CO2 (R07603, EC 1.2.4.4). Catalysed by 2-oxoisovalerate dehydrogenase E1 component subunit alpha: W7S_07385; 2-oxoisovalerate dehydrogenase E1 component subunit beta: W7S_07390.
Links 2-Methyl-1-hydroxybutyl-ThPP + Enzyme N6-(lipoyl)lysine and Thiamin diphosphate + [Dihydrolipoyllysine-residue (2-methylpropanoyl)transferase] S-(2-methylbutanoyl)dihydrolipoyllysine. 2-Methyl-1-hydroxybutyl-ThPP + Enzyme N6-(lipoyl)lysine <=> [Dihydrolipoyllysine-residue (2-methylpropanoyl)transferase] S-(2-methylbutanoyl)dihydrolipoyllysine + Thiamin diphosphate (R07604, EC 1.2.4.4). Catalysed by 2-oxoisovalerate dehydrogenase E1 component subunit alpha: W7S_07385; 2-oxoisovalerate dehydrogenase E1 component subunit beta: W7S_07390.
[Dihydrolipoyllysine-residue succinyltransferase] S-succinyldihydrolipoyllysine => Succinyl-CoA + Enzyme N6-(dihydrolipoyl)lysine. Succinyl-CoA + Enzyme N6-(dihydrolipoyl)lysine <=> CoA + [Dihydrolipoyllysine-residue succinyltransferase] S-succinyldihydrolipoyllysine (R02570, EC 2.3.1.61). Catalysed by multifunctional 2-oxoglutarate metabolism enzyme: kgd.

Modules complete in this genome
Glycine cleavage system (M00621)
Pyruvate oxidation, pyruvate => acetyl-CoA (M00307)
Lipoic acid biosynthesis, plants and bacteria, octanoyl-ACP => dihydrolipoyl-E2/H (M00881)
